KBase model GCF_000143085.1: Exchange and demand reactions
Organism: Nitrosococcus watsonii C-113
77 reactions.

Boundary reactions, extracellular space, leaves the system: Arsenate; Gly-Gln; CO2; Vitamin B12r; Gly-Tyr; Gly-Phe; Amylotriose; Menaquinone 8; ala-L-asp-L; BET; Gly-Cys; Gly-Leu; ala-L-glu-L; Salicin; Sorbitol; Dulcose; D-Mannose; Hg2+; gly-glu-L; D-Mannitol; Sucrose; met-L-ala-L; L-Lactate; Maltose; gly-asn-L; ocdca; Ubiquinone-8; 2-Demethylmenaquinol 8; Ala-His; Palmitate; Ursin; Gly-Met; Cys-Gly; Maltohexaose; Urea; Ubiquinol-8; ala-L-Thr-L; Menaquinol 8; 4-Hydroxy-benzylalcohol; Ala-Gln; Cd2+; Arsenite; Cbl; L-alanylglycine; Myristic acid; Ala-Leu; gly-pro-L; L-Glutamate; GLUM; gly-asp-L; TRHL; Pb; N-Acetyl-D-glucosamine; Vitamin B12; L-Proline; D-Fructose; 2-Demethylmenaquinone 8.
Boundary reactions, extracellular space, both ways: Co2+; Zn2+; Mg; Mn2+; Cl-; fe3; D-Glucose; NH3; Na+; Phosphate; Ca2+; K+; O2; H+; H2O; Cu2+; Sulfate.
Boundary reactions, cytosol, leaves the system: glycogen(n-1); S-Adenosyl-4-methylthio-2-oxobutanoate; Biomass.